Xylene degradation in Helicobacter cetorum (strain ATCC BAA-429 / MIT 00-7128)
Subsystem of Path2Models BMID000000142295, a genome-scale metabolic model of Helicobacter cetorum (strain ATCC BAA-429 / MIT 00-7128). It holds 1 reaction and 1 gene.
The model assigns no subsystems; reactions are grouped by the KEGG pathway of their KEGG reaction, so a group may be only a fragment of its pathway. Arrows are two-way because the pipeline did not curate directions.

- 2-Hydroxy-5-methyl-cis,cis-muconate <-> 5-methyl-2-oxo-3-hexene-1,6-dioate in the intracellular. 2-Hydroxy-5-methyl-cis,cis-muconate 2-Oxo-5-methyl-cis-muconate isomerase (EC 5.3.2.-), encoded by HCW_06440.